Threonine and Lysine Metabolism in Agathobacter rectalis ATCC 33656
Subsystem of Eubacterium rectale ATCC 33656 (cgj-tang/MAMBO_MCMC_run), a genome-scale metabolic model of Agathobacter rectalis ATCC 33656. It holds 11 reactions and 13 genes.
The model file names no subsystems; reactions are grouped by the subsystem or pathway that their identifiers have in BiGG, VMH, KEGG or MetaCyc, so a group may be only a fragment of its pathway.

- L-2-amino-3-oxobutanoic acid + H+ → ammonioacetone + CO2 in the cytosol. L-2-amino-3-oxobutanoate decarboxylation (spontaneous) (EC 1.1.1.381), no gene assigned.
- LL-2,6-Diaminoheptanedioate ⇌ meso-2,6-Diaminoheptanedioate in the cytosol. diaminopimelate epimerase (EC 5.1.1.7), encoded by 657318.4.peg.727 [g202].
- meso-2,6-Diaminoheptanedioate + H+ → CO2 + L-lysinium(1+) in the cytosol. diaminopimelate decarboxylase (EC 4.1.1.20), encoded by 657318.4.peg.746 [g201].
- H+ + L-lysinium(1+) → 1,5-Diaminopentane + CO2 in the cytosol. lysine decarboxylase (EC 4.1.1.18), encoded by 515619.16.peg.2987 [g109] or 515619.16.peg.3045 [g110].
- L-homoserine + NADP+ ⇌ L-Aspartate 4-semialdehyde + H+ + NADPH in the cytosol. homoserine dehydrogenase (NADPH) (EC 1.1.1.3), encoded by 657318.4.peg.84 [g327].
- L-Aspartate 4-semialdehyde + NADP+ + phosphate ⇌ 4-Phospho-L-aspartate + H+ + NADPH in the cytosol. aspartate-semialdehyde dehydrogenase (EC 1.2.1.11), encoded by 657318.4.peg.1546 [g114].
- L-Aspartate 4-semialdehyde + pyruvate → 2,3-Dihydrodipicolinate + 2 H2O + H+ in the cytosol. dihydrodipicolinate synthase (EC 4.3.3.7), encoded by 657318.4.peg.2451 [g213] or 657318.4.peg.725 [g214].
- 2,3-Dihydrodipicolinate + H+ + NADPH → NADP+ + 2,3,4,5-Tetrahydrodipicolinate in the cytosol. dihydrodipicolinate reductase (NADPH) (EC 1.3.1.26), encoded by 657318.4.peg.2452 [g212].
- ATP + L-homoserine → ADP + H+ + O-phosphonato-L-homoserine(2-) in the cytosol. homoserine kinase (EC 2.7.1.39), encoded by 657318.4.peg.1839 [g328] or 657318.4.peg.544 [g329].
- H2O + O-phosphonato-L-homoserine(2-) → phosphate + L-threonine in the cytosol. threonine synthase (EC 4.2.3.1), encoded by 657318.4.peg.1413 [g531].
- 2-Oxoglutarate + N-Succinyl-LL-2,6-diaminoheptanedioate ⇌ L-glutamate(1-) + N-Succinyl-2-L-amino-6-oxoheptanedioate in the cytosol. succinyldiaminopimelate transaminase (EC 2.6.1.17), encoded by 657318.4.peg.971 [g40].